One subsystem of ModelinRefCondition_sqdg181_c (bgoli/cbmpy-dev), a genome-scale metabolic model of an organism or community that the file does not name: 3 reactions.
The model file names no subsystems; reactions are grouped by the subsystem or pathway that their identifiers have in BiGG, VMH, KEGG or MetaCyc, so a group may be only a fragment of its pathway.

reaction | equation | compartment | EC | gene rule | PMID
2C-methyl-D-erythritol 2,4 cyclodiphosphate dehydratase | NADPH + 2-C-methyl-D-erythritol 2,4-cyclodiphosphate => H2O + NADP+ + 1-hydroxy-2-methyl-2-(E)-butenyl 4-diphosphate | cytosol | - | - | -
1-hydroxy-2-methyl-2-(E)-butenyl 4-diphosphate reductase (ipdp) | H+ + NADPH + 1-hydroxy-2-methyl-2-(E)-butenyl 4-diphosphate => H2O + NADP+ + Isopentenyl diphosphate | cytosol | 1.17.1.2 | - | -
1-hydroxy-2-methyl-2-(E)-butenyl 4-diphosphate reductase (dmpp) | H+ + NADPH + 1-hydroxy-2-methyl-2-(E)-butenyl 4-diphosphate => H2O + NADP+ + Dimethylallyl diphosphate | cytosol | 1.17.1.2 | - | -

Subsystem: Terpenoid backbone biosynthesis